One subsystem of EMBL GEMs Shuttleworthia satelles DSM 14600, a genome-scale metabolic model of Shuttleworthia satelles DSM 14600: 56 reactions and 20 genes.
The model file names no subsystems; reactions are grouped by the subsystem or pathway that their identifiers have in BiGG, VMH, KEGG or MetaCyc, so a group may be only a fragment of its pathway.

- 2-tetradecanoyl-sn-glycerol 3-phosphate [periplasm] -> 2-tetradecanoyl-sn-glycerol 3-phosphate [cytosol]. 2-Acyl-sn-glycero-3-phosphatidate (n-C14:0) transporter via facilitated diffusion (periplasm), no gene assigned.
- 2-tetradec-7-enoyl-sn-glycerol 3-phosphate [periplasm] -> 2-tetradec-7-enoyl-sn-glycerol 3-phosphate [cytosol]. 2-Acyl-sn-glycero-3-phosphatidate (n-C14:1) transporter via facilitated diffusion (periplasm), no gene assigned.
- 2-Acyl-sn-glycero-3-phosphoethanolamine (n-C12:0) [periplasm] -> 2-Acyl-sn-glycero-3-phosphoethanolamine (n-C12:0) [cytosol]. 2-Acyl-sn-glycero-3-phosphoethanolamine (n-C12:0) transporter via facilitated diffusion (periplasm), no gene assigned.
- 2-Acyl-sn-glycero-3-phosphoethanolamine (n-C14:0) [periplasm] -> 2-Acyl-sn-glycero-3-phosphoethanolamine (n-C14:0) [cytosol]. 2-Acyl-sn-glycero-3-phosphoethanolamine (n-C14:0) transporter via facilitated diffusion (periplasm), no gene assigned.
- 2-Acyl-sn-glycero-3-phosphoethanolamine (n-C16:0) [periplasm] -> 2-Acyl-sn-glycero-3-phosphoethanolamine (n-C16:0) [cytosol]. 2-Acyl-sn-glycero-3-phosphoethanolamine (n-C16:0) transporter via facilitated diffusion (periplasm), no gene assigned.
- 2-Acyl-sn-glycero-3-phosphoethanolamine (n-C16:1) [periplasm] -> 2-Acyl-sn-glycero-3-phosphoethanolamine (n-C16:1) [cytosol]. 2-Acyl-sn-glycero-3-phosphoethanolamine (n-C16:1) transporter via facilitated diffusion (periplasm), no gene assigned.
- 2-Acyl-sn-glycero-3-phosphoethanolamine (n-C18:0) [periplasm] -> 2-Acyl-sn-glycero-3-phosphoethanolamine (n-C18:0) [cytosol]. 2-Acyl-sn-glycero-3-phosphoethanolamine (n-C18:0) transporter via facilitated diffusion (periplasm), no gene assigned.
- 2-Acyl-sn-glycero-3-phosphoethanolamine (n-C18:1) [periplasm] -> 2-Acyl-sn-glycero-3-phosphoethanolamine (n-C18:1) [cytosol]. 2-Acyl-sn-glycero-3-phosphoethanolamine (n-C18:1) transporter via facilitated diffusion (periplasm), no gene assigned.
- 2-Acyl-sn-glycero-3-phosphoglycerol (n-C12:0) [periplasm] -> 2-Acyl-sn-glycero-3-phosphoglycerol (n-C12:0) [cytosol]. 2-Acyl-sn-glycero-3-phosphoglycerol (n-C12:0) transporter via facilitated diffusion (periplasm), no gene assigned.
- 2-Acyl-sn-glycero-3-phosphoglycerol (n-C16:0) [periplasm] -> 2-Acyl-sn-glycero-3-phosphoglycerol (n-C16:0) [cytosol]. 2-Acyl-sn-glycero-3-phosphoglycerol (n-C16:0) transporter via facilitated diffusion (periplasm), no gene assigned.
- 2-Acyl-sn-glycero-3-phosphoglycerol (n-C16:1) [periplasm] -> 2-Acyl-sn-glycero-3-phosphoglycerol (n-C16:1) [cytosol]. 2-Acyl-sn-glycero-3-phosphoglycerol (n-C16:1) transporter via facilitated diffusion (periplasm), no gene assigned.
- 2-Acyl-sn-glycero-3-phosphoglycerol (n-C18:0) [periplasm] -> 2-Acyl-sn-glycero-3-phosphoglycerol (n-C18:0) [cytosol]. 2-Acyl-sn-glycero-3-phosphoglycerol (n-C18:0) transporter via facilitated diffusion (periplasm), no gene assigned.
- 2-Acyl-sn-glycero-3-phosphoglycerol (n-C18:1) [periplasm] -> 2-Acyl-sn-glycero-3-phosphoglycerol (n-C18:1) [cytosol]. 2-Acyl-sn-glycero-3-phosphoglycerol (n-C18:1) transporter via facilitated diffusion (periplasm), no gene assigned.
- H+ [periplasm] + 4-Hydroxyphenylacetate [periplasm] -> H+ [cytosol] + 4-Hydroxyphenylacetate [cytosol]. 4 hydroxyphenylacetate transport in via proton symport periplasm, encoded by WP_006907191.1.
- 5-Dehydro-D-gluconate [periplasm] + H+ [periplasm] <-> 5-Dehydro-D-gluconate [cytosol] + H+ [cytosol]. 5-Dehydro-D-gluconate transport via proton symport, reversible (periplasm), encoded by WP_006907155.1.
- Adenine [periplasm] + H+ [periplasm] <-> Adenine [cytosol] + H+ [cytosol]. Adenine transport via proton symport (reversible) (periplasm), encoded by WP_045000012.1.
- Agmatine [cytosol] + L-Arginine [periplasm] <-> L-Arginine [cytosol] + Agmatine [periplasm]. Arginine/agmatine antiport (periplasm), no gene assigned.
- L-Aspartate [periplasm] + H+ [periplasm] -> L-Aspartate [cytosol] + H+ [cytosol]. L-aspartate transport in via proton symport (periplasm), encoded by WP_006905703.1.
- Succinate [cytosol] + Citrate [periplasm] -> Citrate [cytosol] + Succinate [periplasm]. Citrate transport via succinate antiport (periplasm), encoded by WP_006907080.1.
- H+ [periplasm] + D Arabinose [cytosol] -> H+ [cytosol] + D Arabinose [periplasm]. D-arabinose transport via proton antiport (periplasm), encoded by WP_006907148.1.
- Ethanol [periplasm] <-> Ethanol [cytosol]. Ethanol reversible transport via diffusion (periplasm), spontaneous (no gene).
- GTP [cytosol] + H2O [cytosol] + Fe2+ [periplasm] -> Fe2+ [cytosol] + GDP [cytosol] + H+ [cytosol] + Phosphate [cytosol]. Iron (II) transport via ABC system (GTP) (periplasm), encoded by WP_006905611.1.
- GTP [cytosol] + H2O [cytosol] + Fe3+ [periplasm] -> Fe3+ [cytosol] + GDP [cytosol] + H+ [cytosol] + Phosphate [cytosol]. Iron (III) transport via ABC system (GTP) (periplasm), encoded by WP_006905611.1.
- ATP [cytosol] + Enterochelin [cytosol] + H2O [cytosol] -> ADP [cytosol] + H+ [cytosol] + Phosphate [cytosol] + Enterochelin [periplasm]. Enterochelin transport2 via ABC system periplasm, encoded by WP_006905645.1.
- D-Gluconate [periplasm] + H+ [periplasm] <-> D-Gluconate [cytosol] + H+ [cytosol]. D-gluconate transport via proton symport, reversible (periplasm), encoded by WP_006906768.1 or WP_006907155.1.
- L-Glutamate [periplasm] + H+ [periplasm] <-> L-Glutamate [cytosol] + H+ [cytosol]. L-glutamate transport via proton symport, reversible (periplasm), encoded by WP_006905703.1.
- Glycerol [cytosol] <-> Glycerol [periplasm]. Glycerol transport via channel (periplasm), spontaneous (no gene).
- H2O [periplasm] <-> H2O [cytosol]. H2O transport via diffusion (periplasm), encoded by WP_006907278.1 (can also be spontaneous).
- H+ [periplasm] + L-Idonate [periplasm] <-> H+ [cytosol] + L-Idonate [cytosol]. L-idonate transport via proton symport, reversible (periplasm) (EC 3.6.3), encoded by WP_006907155.1.
- L-alanine-L-glutamate [periplasm] + H+ [periplasm] -> L-alanine-L-glutamate [cytosol] + H+ [cytosol]. L-alanyl-L-glutamate transport in via proton symport (periplasm), no gene assigned.
- H+ [periplasm] + L-Lyxose [periplasm] -> H+ [cytosol] + L-Lyxose [cytosol]. L-Lyxose transport via proton symport (periplasm), no gene assigned.
- H+ [periplasm] + Melibiose [periplasm] -> H+ [cytosol] + Melibiose [cytosol]. Melibiose transport in via symport (periplasm), encoded by WP_006905577.1 or WP_006905937.1 or WP_006906780.1.
- ATP [cytosol] + H2O [cytosol] + 1,2-ditetradec-7-enoyl-sn-glycerol 3-phosphate [cytosol] -> ADP [cytosol] + H+ [cytosol] + Phosphate [cytosol] + 1,2-ditetradec-7-enoyl-sn-glycerol 3-phosphate [periplasm]. Phosphatidate transport via ABC system (n-C14:1, periplasm), encoded by WP_006905646.1.
- ATP [cytosol] + H2O [cytosol] + Phosphatidylethanolamine (didodecanoyl, n-C12:0) [cytosol] -> ADP [cytosol] + H+ [cytosol] + Phosphate [cytosol] + Phosphatidylethanolamine (didodecanoyl, n-C12:0) [periplasm]. Phosphatidylethanolamine transport via ABC system (n-C12:0, periplasm), encoded by WP_006905646.1 or WP_006906870.1.
- ATP [cytosol] + H2O [cytosol] + Phosphatidylethanolamine (ditetradecanoyl, n-C14:0) [cytosol] -> ADP [cytosol] + H+ [cytosol] + Phosphate [cytosol] + Phosphatidylethanolamine (ditetradecanoyl, n-C14:0) [periplasm]. Phosphatidylethanolamine transport via ABC system (n-C14:0, periplasm), encoded by WP_006905646.1.
- ATP [cytosol] + H2O [cytosol] + Phosphatidylethanolamine (dihexadecanoyl, n-C16:0) [cytosol] -> ADP [cytosol] + H+ [cytosol] + Phosphate [cytosol] + Phosphatidylethanolamine (dihexadecanoyl, n-C16:0) [periplasm]. Phosphatidylethanolamine transport via ABC system (n-C16:0, periplasm), encoded by WP_006905646.1 or WP_006906870.1.
- ATP [cytosol] + H2O [cytosol] + Phosphatidylethanolamine (dihexadec-9enoyl, n-C16:1) [cytosol] -> ADP [cytosol] + H+ [cytosol] + Phosphate [cytosol] + Phosphatidylethanolamine (dihexadec-9enoyl, n-C16:1) [periplasm]. Phosphatidylethanolamine transport via ABC system (n-C16:1, periplasm), encoded by WP_006905646.1 or WP_006906870.1.
- ATP [cytosol] + H2O [cytosol] + Phosphatidylethanolamine (dioctadecanoyl, n-C18:0) [cytosol] -> ADP [cytosol] + H+ [cytosol] + Phosphate [cytosol] + Phosphatidylethanolamine (dioctadecanoyl, n-C18:0) [periplasm]. Phosphatidylethanolamine transport via ABC system (n-C18:0, periplasm), encoded by WP_006905646.1 or WP_006906870.1.
- ATP [cytosol] + H2O [cytosol] + Phosphatidylethanolamine (dioctadec-11-enoyl, n-C18:1) [cytosol] -> ADP [cytosol] + H+ [cytosol] + Phosphate [cytosol] + Phosphatidylethanolamine (dioctadec-11-enoyl, n-C18:1) [periplasm]. Phosphatidylethanolamine transport via ABC system (n-C18:1, periplasm), encoded by WP_006905646.1 or WP_006906870.1.
- ATP [cytosol] + H2O [cytosol] + Phosphatidylglycerol (didodecanoyl, n-C12:0) [cytosol] -> ADP [cytosol] + H+ [cytosol] + Phosphate [cytosol] + Phosphatidylglycerol (didodecanoyl, n-C12:0) [periplasm]. Phosphatidylglycerol transport via ABC system (n-C12:0, periplasm), encoded by WP_006905646.1.
- ATP [cytosol] + H2O [cytosol] + Phosphatidylglycerol (ditetradecanoyl, n-C14:0) [cytosol] -> ADP [cytosol] + H+ [cytosol] + Phosphate [cytosol] + Phosphatidylglycerol (ditetradecanoyl, n-C14:0) [periplasm]. Phosphatidylglycerol transport via ABC system (n-C14:0, periplasm), encoded by WP_006905646.1.
- ATP [cytosol] + H2O [cytosol] + Phosphatidylglycerol (dihexadecanoyl, n-C16:0) [cytosol] -> ADP [cytosol] + H+ [cytosol] + Phosphate [cytosol] + Phosphatidylglycerol (dihexadecanoyl, n-C16:0) [periplasm]. Phosphatidylglycerol transport via ABC system (n-C16:0, periplasm), encoded by WP_006905646.1.
- ATP [cytosol] + H2O [cytosol] + Phosphatidylglycerol (dihexadec-9-enoyl, n-C16:1) [cytosol] -> ADP [cytosol] + H+ [cytosol] + Phosphate [cytosol] + Phosphatidylglycerol (dihexadec-9-enoyl, n-C16:1) [periplasm]. Phosphatidylglycerol transport via ABC system (n-C16:1, periplasm), encoded by WP_006905646.1.
- ATP [cytosol] + H2O [cytosol] + Phosphatidylglycerol (dioctadecanoyl, n-C18:0) [cytosol] -> ADP [cytosol] + H+ [cytosol] + Phosphate [cytosol] + Phosphatidylglycerol (dioctadecanoyl, n-C18:0) [periplasm]. Phosphatidylglycerol transport via ABC system (n-C18:0, periplasm), encoded by WP_006905646.1.
- ATP [cytosol] + H2O [cytosol] + Phosphatidylglycerol (dioctadec-11-enoyl, n-C18:1) [cytosol] -> ADP [cytosol] + H+ [cytosol] + Phosphate [cytosol] + Phosphatidylglycerol (dioctadec-11-enoyl, n-C18:1) [periplasm]. Phosphatidylglycerol transport via ABC system (n-C18:1, periplasm), encoded by WP_006905646.1.
- ATP [cytosol] + H2O [cytosol] + Phosphatidylglycerophosphate (dihexadecanoyl, n-C16:0) [cytosol] -> ADP [cytosol] + H+ [cytosol] + Phosphate [cytosol] + Phosphatidylglycerophosphate (dihexadecanoyl, n-C16:0) [periplasm]. Phosphatidylglycerophosphate transport via ABC system (n-C16:0, periplasm), encoded by WP_006905646.1 or WP_006906870.1.
- ATP [cytosol] + H2O [cytosol] + Phosphatidylglycerophosphate (dihexadec-9-enoyl, n-C16:1) [cytosol] -> ADP [cytosol] + H+ [cytosol] + Phosphate [cytosol] + Phosphatidylglycerophosphate (dihexadec-9-enoyl, n-C16:1) [periplasm]. Phosphatidylglycerophosphate transport via ABC system (n-C16:1, periplasm), encoded by WP_006905646.1 or WP_006906870.1.
- 3 Sodium [periplasm] + Phosphate [periplasm] -> 3 Sodium [cytosol] + Phosphate [cytosol]. Phosphate transport in via three Na+ symporter (periplasm), encoded by WP_006905844.1.
- H2O [cytosol] + Diphosphate [cytosol] -> 2 Phosphate [cytosol] + H+ [periplasm]. Inorganic diphosphatase (one proton translocation) (periplasm) (EC 3.6.1.1), encoded by WP_006906218.1.
- Sodium [periplasm] + Propionate (n-C3:0) [periplasm] -> Sodium [cytosol] + Propionate (n-C3:0) [cytosol]. Na+/Propionate symporter (periplasm), encoded by WP_006906662.1.
- Sodium [periplasm] + L-Proline [periplasm] -> Sodium [cytosol] + L-Proline [cytosol]. Na+/Proline-L symporter (periplasm), encoded by WP_006906662.1.
- Quinate [periplasm] <-> Quinate [cytosol]. Quinate transport (periplasm), no gene assigned.
- ATP [cytosol] + H2O [cytosol] + D-Ribose [periplasm] -> ADP [cytosol] + H+ [cytosol] + Phosphate [cytosol] + D-Ribose [cytosol]. D-ribose transport via ABC system (periplasm) (EC 3.6.3.17), encoded by WP_083790769.1.
- ATP [cytosol] + H2O [cytosol] + Salmochelin-S4 [cytosol] -> ADP [cytosol] + H+ [cytosol] + Phosphate [cytosol] + Salmochelin-S4 [periplasm]. Salmochelin S4 transport via ABC system periplasm, encoded by WP_006905645.1.
- Sodium [periplasm] + L-Serine [periplasm] -> Sodium [cytosol] + L-Serine [cytosol]. L-serine via sodium symport (periplasm), encoded by WP_006905770.1.
- Sodium [periplasm] + L-Threonine [periplasm] -> Sodium [cytosol] + L-Threonine [cytosol]. L-threonine  via sodium symport (periplasm), encoded by WP_006905770.1.

Subsystem: Transport, Inner Membrane